# Peptidoglycan biosynthesis - Salmonella enterica subsp. enterica serovar Bareilly
KEGG pathway seeb00550
Organism: Salmonella enterica subsp. enterica serovar Bareilly (Prokaryotes > Bacteria > Enterobacteria > Salmonella)
Projected from a reference pathway through KEGG orthologs, so not all of it need apply to this organism.
Class: Metabolism > Glycan biosynthesis and metabolism

Peptidoglycan is a macromolecule made of long aminosugar strands cross-linked by short peptides. It forms the cell wall in bacteria surrounding the cytoplasmic membrane. The glycan strands are typically comprised of repeating N-acetylglucosamine (GlcNAc) and N-acetylmuramic acid (MurNAc) disaccharides. Each MurNAc is linked to a peptide of three to five amino acid residues. Disaccharide subunits are first assembled on the cytoplasmic side of the bacterial membrane on a polyisoprenoid anchor (lipid I and II). Polymerization of disaccharide subunits by transglycosylases and cross-linking of glycan strands by transpeptidases occur on the other side of the membrane. Bacterial cell wall biosynthesis inhibitors form a major class of antibiotics.

Reactions
- UDP-N-acetyl-alpha-D-glucosamine => UDP-N-acetyl-3-(1-carboxyvinyl)-D-glucosamine. Phosphoenolpyruvate + UDP-N-acetyl-alpha-D-glucosamine <=> UDP-N-acetyl-3-(1-carboxyvinyl)-D-glucosamine + Orthophosphate (R00660, EC 2.5.1.7). Catalysed by UDP-N-acetylglucosamine 1-carboxyvinyltransferase: SEEB0189_003330.
- UDP-N-acetyl-3-(1-carboxyvinyl)-D-glucosamine => UDP-N-acetylmuramate. UDP-N-acetylmuramate + NAD+ <=> UDP-N-acetyl-3-(1-carboxyvinyl)-D-glucosamine + NADH + H+ (R03191, EC 1.3.1.98). Catalysed by UDP-N-acetylmuramate dehydrogenase: SEEB0189_021660.
- UDP-N-acetylmuramate => UDP-N-acetylmuramoyl-L-alanine. ATP + UDP-N-acetylmuramate + L-Alanine <=> ADP + Orthophosphate + UDP-N-acetylmuramoyl-L-alanine (R03193, EC 6.3.2.8). Catalysed by UDP-N-acetylmuramate--alanine ligase: murC (SEEB0189_018740).
- UDP-N-acetylmuramoyl-L-alanine => UDP-N-acetylmuramoyl-L-alanyl-D-glutamate. ATP + UDP-N-acetylmuramoyl-L-alanine + D-Glutamate <=> ADP + Orthophosphate + UDP-N-acetylmuramoyl-L-alanyl-D-glutamate (R02783, EC 6.3.2.9). Catalysed by UDP-N-acetylmuramoylalanine--D-glutamate ligase: murD (SEEB0189_018755).
- UDP-N-acetylmuramoyl-L-alanyl-gamma-D-glutamyl-L-lysine + D-Alanyl-D-alanine => UDPMurNAc(oyl-L-Ala-D-gamma-Glu-L-Lys-D-Ala-D-Ala). ATP + UDP-N-acetylmuramoyl-L-alanyl-gamma-D-glutamyl-L-lysine + D-Alanyl-D-alanine <=> ADP + Orthophosphate + UDPMurNAc(oyl-L-Ala-D-gamma-Glu-L-Lys-D-Ala-D-Ala) (R04573, EC 6.3.2.10). Catalysed by UDP-N-acetylmuramoyl-tripeptide--D-alanyl-D-alanine ligase: murF (SEEB0189_018765).
- UDPMurNAc(oyl-L-Ala-D-gamma-Glu-L-Lys-D-Ala-D-Ala) + di-trans,poly-cis-Undecaprenyl phosphate => MurAc(oyl-L-Ala-D-gamma-Glu-L-Lys-D-Ala-D-Ala)-diphospho-undecaprenol. UDPMurNAc(oyl-L-Ala-D-gamma-Glu-L-Lys-D-Ala-D-Ala) + di-trans,poly-cis-Undecaprenyl phosphate <=> UMP + MurAc(oyl-L-Ala-D-gamma-Glu-L-Lys-D-Ala-D-Ala)-diphospho-undecaprenol (R05629, EC 2.7.8.13). Catalysed by phospho-N-acetylmuramoyl-pentapeptide-transferase: mraY (SEEB0189_018760).
- MurAc(oyl-L-Ala-D-gamma-Glu-L-Lys-D-Ala-D-Ala)-diphospho-undecaprenol => Undecaprenyl-diphospho-N-acetylmuramoyl-(N-acetylglucosamine)-L-alanyl-gamma-D-glutamyl-L-lysyl-D-alanyl-D-alanine. MurAc(oyl-L-Ala-D-gamma-Glu-L-Lys-D-Ala-D-Ala)-diphospho-undecaprenol + UDP-N-acetyl-alpha-D-glucosamine <=> Undecaprenyl-diphospho-N-acetylmuramoyl-(N-acetylglucosamine)-L-alanyl-gamma-D-glutamyl-L-lysyl-D-alanyl-D-alanine + UDP (R05662, EC 2.4.1.227). Catalysed by UDP-N-acetylglucosamine--N-acetylmuramyl-(pentapeptide) pyrophosphoryl-undecaprenol N-acetylglucosamine transferase: murG (SEEB0189_018745).
- UDP-N-acetylmuramoyl-L-alanyl-D-glutamate => UDP-N-acetylmuramoyl-L-alanyl-gamma-D-glutamyl-meso-2,6-diaminopimelate. ATP + UDP-N-acetylmuramoyl-L-alanyl-D-glutamate + meso-2,6-Diaminoheptanedioate <=> ADP + Orthophosphate + UDP-N-acetylmuramoyl-L-alanyl-gamma-D-glutamyl-meso-2,6-diaminopimelate (R02788, EC 6.3.2.13). Catalysed by UDP-N-acetylmuramoyl-L-alanyl-D-glutamate--2,6-diaminopimelate ligase: murE (SEEB0189_018770).
- UDP-N-acetylmuramoyl-L-alanyl-gamma-D-glutamyl-meso-2,6-diaminopimelate + D-Alanyl-D-alanine => UDP-N-acetylmuramoyl-L-alanyl-D-glutamyl-6-carboxy-L-lysyl-D-alanyl-D-alanine. ATP + UDP-N-acetylmuramoyl-L-alanyl-gamma-D-glutamyl-meso-2,6-diaminopimelate + D-Alanyl-D-alanine <=> ADP + Orthophosphate + UDP-N-acetylmuramoyl-L-alanyl-D-glutamyl-6-carboxy-L-lysyl-D-alanyl-D-alanine (R04617, EC 6.3.2.10). Catalysed by UDP-N-acetylmuramoyl-tripeptide--D-alanyl-D-alanine ligase: murF.
- UDP-N-acetylmuramoyl-L-alanyl-D-glutamyl-6-carboxy-L-lysyl-D-alanyl-D-alanine + di-trans,poly-cis-Undecaprenyl phosphate => Undecaprenyl-diphospho-N-acetylmuramoyl-L-alanyl-D-glutamyl-meso-2,6-diaminopimeloyl-D-alanyl-D-alanine. UDP-N-acetylmuramoyl-L-alanyl-D-glutamyl-6-carboxy-L-lysyl-D-alanyl-D-alanine + di-trans,poly-cis-Undecaprenyl phosphate <=> UMP + Undecaprenyl-diphospho-N-acetylmuramoyl-L-alanyl-D-glutamyl-meso-2,6-diaminopimeloyl-D-alanyl-D-alanine (R05630, EC 2.7.8.13). Catalysed by phospho-N-acetylmuramoyl-pentapeptide-transferase: mraY.
- Undecaprenyl-diphospho-N-acetylmuramoyl-L-alanyl-D-glutamyl-meso-2,6-diaminopimeloyl-D-alanyl-D-alanine => Undecaprenyl-diphospho-N-acetylmuramoyl-(N-acetylglucosamine)-L-alanyl-D-glutamyl-meso-2,6-diaminopimeloyl-D-alanyl-D-alanine. Undecaprenyl-diphospho-N-acetylmuramoyl-L-alanyl-D-glutamyl-meso-2,6-diaminopimeloyl-D-alanyl-D-alanine + UDP-N-acetyl-alpha-D-glucosamine <=> Undecaprenyl-diphospho-N-acetylmuramoyl-(N-acetylglucosamine)-L-alanyl-D-glutamyl-meso-2,6-diaminopimeloyl-D-alanyl-D-alanine + UDP (R05032, EC 2.4.1.227). Catalysed by UDP-N-acetylglucosamine--N-acetylmuramyl-(pentapeptide) pyrophosphoryl-undecaprenol N-acetylglucosamine transferase: murG.
- UDP-N-acetyl-3-(1-carboxyvinyl)-D-glucosamine => UDP-N-acetylmuramate. UDP-N-acetylmuramate + NADP+ <=> UDP-N-acetyl-3-(1-carboxyvinyl)-D-glucosamine + NADPH + H+ (R03192, EC 1.3.1.98). Catalysed by UDP-N-acetylmuramate dehydrogenase: SEEB0189_021660.
- D-Alanine <=> D-Alanyl-D-alanine. ATP + 2 D-Alanine <=> ADP + Orthophosphate + D-Alanyl-D-alanine (R01150, EC 6.3.2.4). Catalysed by D-alanine-D-alanine ligase: SEEB0189_017400, ddl (SEEB0189_018735).
- trans,trans-Farnesyl diphosphate => di-trans,poly-cis-Undecaprenyl diphosphate. trans,trans-Farnesyl diphosphate + 8 Isopentenyl diphosphate <=> di-trans,poly-cis-Undecaprenyl diphosphate + 8 Diphosphate (R06447, EC 2.5.1.31). Catalysed by undecaprenyl diphosphate synthase: SEEB0189_018200.
- di-trans,poly-cis-Undecaprenyl diphosphate => di-trans,poly-cis-Undecaprenyl phosphate. di-trans,poly-cis-Undecaprenyl diphosphate + H2O <=> di-trans,poly-cis-Undecaprenyl phosphate + Orthophosphate (R05627, EC 3.6.1.27). Catalysed by undecaprenyl-diphosphatase: SEEB0189_003845; undecaprenyl-diphosphatase: SEEB0189_015030.

Other genes on the map
- mtgA (SEEB0189_003230): monofunctional biosynthetic peptidoglycan transglycosylase [K03814; EC 2.4.99.28]
- mrcA (SEEB0189_002405): penicillin-binding protein 1a [K05366; EC 2.4.99.28, 3.4.16.4]
- mrcB (SEEB0189_018355): bifunctional glycosyl transferase/transpeptidase [K05365; EC 2.4.99.28, 3.4.16.4]
- SEEB0189_006895: penicillin-binding protein 1C [K05367; EC 2.4.99.28]
- SEEB0189_018750: cell division protein FtsW [K03588; EC 2.4.99.28]
- SEEB0189_016090: cell wall shape-determining protein [K05837; EC 2.4.99.28]
- SEEB0189_009925: penicillin-binding protein 2 [K05515; EC 3.4.16.4]
- SEEB0189_016085: penicillin-binding protein 2 [K05515; EC 3.4.16.4]
- SEEB0189_010315: cell division protein FtsI [K03587; EC 3.4.16.4]
- SEEB0189_018775: cell division protein FtsI [K03587; EC 3.4.16.4]
- SEEB0189_009155: D-alanyl-D-alanine carboxypeptidase [K07258; EC 3.4.16.4]
- SEEB0189_015040: D-alanyl-D-alanine carboxypeptidase [K07258; EC 3.4.16.4]
- SEEB0189_016100: D-alanyl-D-alanine carboxypeptidase [K07258; EC 3.4.16.4]
- SEEB0189_003365: D-alanyl-D-alanine carboxypeptidase [K07259; EC 3.4.16.4, 3.4.21.-]
- SEEB0189_007175: esterase [K21469; EC 3.4.16.4]

Compounds on the reference map, across all species
UDP-N-acetyl-alpha-D-glucosamine; D-Alanine; trans,trans-Farnesyl diphosphate; UDP-N-acetylmuramoyl-L-alanyl-D-glutamate; D-Alanyl-D-alanine; UDP-N-acetylmuramate; UDP-N-acetylmuramoyl-L-alanine; di-trans,poly-cis-Undecaprenyl diphosphate; UDP-N-acetyl-3-(1-carboxyvinyl)-D-glucosamine; UDPMurNAc(oyl-L-Ala-D-gamma-Glu-L-Lys-D-Ala-D-Ala); MurAc(oyl-L-Ala-D-gamma-Glu-L-Lys-D-Ala-D-Ala)-diphospho-undecaprenol; UDP-N-acetylmuramoyl-L-alanyl-gamma-D-glutamyl-meso-2,6-diaminopimelate; UDP-N-acetylmuramoyl-L-alanyl-D-glutamyl-6-carboxy-L-lysyl-D-alanyl-D-alanine; UDP-N-acetylmuramoyl-L-alanyl-gamma-D-glutamyl-L-lysine; Undecaprenyl-diphospho-N-acetylmuramoyl-(N-acetylglucosamine)-L-alanyl-gamma-D-glutamyl-L-lysyl-D-alanyl-D-alanine; Undecaprenyl-diphospho-N-acetylmuramoyl-(N-acetylglucosamine)-L-alanyl-D-isoglutaminyl-L-lysyl-D-alanyl-D-alanine; Undecaprenyl-diphospho-N-acetylmuramoyl-(N-acetylglucosamine)-L-alanyl-D-isoglutaminyl-L-lysyl-(glycyl)5-D-alanyl-D-alanine; Crosslinked peptidoglycan; Undecaprenyl-diphospho-N-acetylmuramoyl-L-alanyl-D-glutamyl-meso-2,6-diaminopimeloyl-D-alanyl-D-alanine; Undecaprenyl-diphospho-N-acetylmuramoyl-(N-acetylglucosamine)-L-alanyl-D-glutamyl-meso-2,6-diaminopimeloyl-D-alanyl-D-alanine; Undecaprenyl-diphospho-N-acetylmuramoyl-(N-acetylglucosamine)-L-alanyl-D-isoglutaminyl-L-lysyl-(glycyl)-D-alanyl-D-alanine; Undecaprenyl-diphospho-N-acetylmuramoyl-(N-acetylglucosamine)-L-alanyl-D-isoglutaminyl-L-lysyl-(glycyl)3-D-alanyl-D-alanine; Undecaprenyl-diphospho-N-acetylmuramoyl-(N-acetylglucosamine)-L-alanyl-gamma-D-glutamyl-L-lysyl-(L-alanyl-L-alanyl)-D-alanyl-D-alanine; Undecaprenyl-diphospho-N-acetylmuramoyl-(N-acetylglucosamine)-L-alanyl-gamma-D-glutamyl-L-lysyl-(L-alanyl)-D-alanyl-D-alanine; di-trans,poly-cis-Undecaprenyl phosphate; di-trans,poly-cis-Undecaprenol; UDP-N-acetyl-alpha-D-muramoyl-L-alanyl-L-glutamate

Related pathways
- D-Amino acid metabolism; Amino sugar and nucleotide sugar metabolism; Terpenoid backbone biosynthesis
